One subsystem of 1261064.4 (emmamglass/bacterialvaginosis_interactions), a genome-scale metabolic model of Gardnerella vaginalis JCP8066: 34 reactions and 35 genes.
The model file names no subsystems; reactions are grouped by the subsystem or pathway that their identifiers have in BiGG, VMH, KEGG or MetaCyc, so a group may be only a fragment of its pathway.
Gene identifiers with a prefix, such as oek:FFI11_013145, appear to be sequence matches in KEGG and can belong to other species.

1. Cytidylate Kinase, EC 2.7.4.14, 2.7.4.25
   CMP + ATP + H+ ⇌ CDP + ADP  (cytosol)
   Genes: oek:FFI11_013145

2. 2'-Deoxycytidine diphosphate:oxidized-thioredoxin 2'-oxidoreductase, EC 1.17.4.1
   CDP + trdrd ⇌ H2O + dCDP + trdox  (cytosol)
   Genes: gvg:HMPREF0421_21332 or jpo:G7058_09485 or gvg:HMPREF0421_21333 or mev:Metev_0772

3. Cytidylate Kinase, EC 2.7.4.14, 2.7.4.25
   dCMP + ATP + H+ ⇌ dCDP + ADP  (cytosol)
   Genes: oek:FFI11_013145

4. Thioredoxin Reductase (Nadph), EC 1.6.4.5, 1.8.1.9
   trdox + NADPH + H+ ⇌ trdrd + NADP  (cytosol)
   Genes: gvg:HMPREF0421_20118 or psyh:D0S48_18060 or cmr:Cycma_1744 or tsm:ASU32_13775

5. 2'-Deoxyuridine 5'-diphosphate:oxidized-thioredoxin, EC 1.17.4.1
   UDP + trdrd ⇌ dUDP + H2O + trdox  (cytosol)
   Genes: gvg:HMPREF0421_21332 or jpo:G7058_09485 or gvg:HMPREF0421_21333 or mev:Metev_0772

6. ATP:dUMP phosphotransferase, EC 2.7.4.4, 2.7.4.9
   ATP + H+ + dUMP ⇌ ADP + dUDP  (cytosol)
   Genes: gvg:HMPREF0421_20269

7. Atp:Dudp Phosphotransferase, EC 2.7.4.6
   ATP + dUDP ⇌ ADP + dUTP  (cytosol)

8. Dctp Deaminase, EC 3.5.4.13
   dCTP + H2O + H+ ⇌ dUTP + NH3  (cytosol)
   Genes: gvh:HMPREF9231_0072

9. Dutp Pyrophosphatase, EC 3.6.1.19, 3.6.1.23
   H2O + dUTP → PPi + 2 H+ + dUMP  (cytosol)
   Genes: gvg:HMPREF0421_20624 or cst:CLOST_0588 or gvh:HMPREF9231_1158

10. 5'-Nucleotidase (Dump), EC 3.1.3.5
   dUMP + H2O → Deoxyuridine + Phosphate  (cytosol)
   Genes: bih:BIP78_1623

11. deoxyuridine:orthophosphate 2-deoxy-D-ribosyltransferase, EC 2.4.2.1, 2.4.2.23, 2.4.2.3
   Phosphate + Deoxyuridine ⇌ deoxyribose-1-phosphate + Uracil  (cytosol)
   Genes: psyt:DSAG12_03462

12. UMP diphosphorylase, EC 2.4.2.9
   Uracil + PRPP → PPi + H+ + UMP  (cytosol)
   Genes: gvg:HMPREF0421_20089

13. Ump Kinase, EC 2.7.4.14, 2.7.4.22, 2.7.4.4
   UMP + ATP + H+ ⇌ UDP + ADP  (cytosol)
   Genes: oek:FFI11_013145 or gvg:HMPREF0421_20809

14. Rxnqt-4150, EC 3.1.3.5
   H2O + UMP → Uridine + Phosphate  (cytosol)
   Genes: bih:BIP78_1623

15. Uridine:Phosphate Alpha-D-Ribosyltransferase, EC 2.4.2.2, 2.4.2.3
   Phosphate + Uridine ⇌ Uracil + Ribose 1-phosphate  (cytosol)
   Genes: psyt:DSAG12_03462

16. 5,10-Methylenetetrahydrofolate:dUMP C-methyltransferase, EC 2.1.1.45
   5-10-Methylenetetrahydrofolate + dUMP → dTMP + Dihydrofolate  (cytosol)
   Genes: gvg:HMPREF0421_20547

17. 5'-nucleotidase (dTMP), EC 3.1.3.35, 3.1.3.5
   dTMP + H2O → Thymidine + Phosphate  (cytosol)
   Genes: bih:BIP78_1623

18. Thymidylate Kinase, EC 2.7.4.12, 2.7.4.13, 2.7.4.9
   ATP + H+ + dTMP ⇌ dTDP + ADP  (cytosol)
   Genes: gvg:HMPREF0421_20269

19. Atp:Dtdp Phosphotransferase, EC 2.7.4.6
   ATP + dTDP ⇌ TTP + ADP  (cytosol)

20. P1,P4-Bis(5'-Uridyl)-Tetraphosphate Uridylohydrolase, EC 3.6.1.17
   UppppU + H2O → UTP + H+ + UMP  (cytosol)
   Genes: pas:Pars_2202

21. CTP aminohydrolase, EC 3.5.4.13
   CTP + H2O + H+ ⇌ NH3 + UTP  (cytosol)
   Genes: gvh:HMPREF9231_0072

22. CTP synthase, EC 6.3.4.2
   H2O + ATP + L-Glutamine + UTP → ADP + Phosphate + L-Glutamate + CTP + 2 H+  (cytosol)
   Genes: gvg:HMPREF0421_21084

23. Utp:Ammonia Ligase (Adp-Forming), EC 6.3.4.2
   ATP + NH3 + UTP → ADP + Phosphate + CTP + 2 H+  (cytosol)
   Genes: gvg:HMPREF0421_21084

24. 5'-Nucleotidase (Dcmp), EC 3.1.3.-, 3.1.3.5
   H2O + dCMP → Deoxycytidine + Phosphate  (cytosol)
   Genes: bih:BIP78_1623

25. Cytidine-5'-Monophosphate Phosphohydrolase, EC 3.1.3.5, 3.1.3.91
   H2O + CMP → Cytidine + Phosphate  (cytosol)
   Genes: bih:BIP78_1623

26. CARBPSYN-RXN, EC 6.3.5.5
   H2O + 2 ATP + L-Glutamine + H2CO3 → Carbamoylphosphate + 2 ADP + Phosphate + L-Glutamate + 2 H+  (cytosol)
   Genes: haxi:HAALTHF_04080n or gvg:HMPREF0421_20758 or gvg:HMPREF0421_20757

27. ASPCARBTRANS-RXN, EC 2.1.3.2
   L-Aspartate + Carbamoylphosphate → Phosphate + H+ + N-Carbamoyl-L-aspartate  (cytosol)
   Genes: gvg:HMPREF0421_20748

28. Dihydroorotase, EC 3.5.2.3
   N-Carbamoyl-L-aspartate + H+ ⇌ S-Dihydroorotate + H2O  (cytosol)
   Genes: gvg:HMPREF0421_20749

29. (S)-Dihydroorotate:Nad+ Oxidoreductase, EC 1.3.1.14, 1.3.3.2
   NAD + S-Dihydroorotate ⇌ Orotate + NADH + H+  (cytosol)
   Genes: gvg:HMPREF0421_20752 or tsu:Tresu_2513

30. (S)-dihydroorotate:quinone oxidoreductase, EC 1.3.5.2
   Chinone + S-Dihydroorotate ⇌ Quinol + Orotate  (cytosol)
   Genes: gvh:HMPREF9231_1161

31. OPRT, EC 2.4.2.10
   PPi + H+ + Orotidylic acid ⇌ PRPP + Orotate  (cytosol)
   Genes: bla:BLA_0674 or gva:HMPREF0424_0921

32. Cytidine-5'-Monophosphate Phosphoribohydrolase, EC 3.2.2.10
   H2O + CMP ⇌ Cytosine + alpha-D-Ribose 5-phosphate  (cytosol)
   Genes: prag:EKN56_03970

33. ODCase, EC 4.1.1.23
   Orotidylic acid + H+ → CO2 + UMP  (cytosol)
   Genes: gvg:HMPREF0421_20750 or gvh:HMPREF9231_0805

34. ATP:pseudouridine 5'-phosphotransferase, EC 2.7.1.83
   Pseudouridine + ATP ⇌ Pseudouridine 5'-phosphate + ADP + H+  (cytosol)
   Genes: gvg:HMPREF0421_21148

Subsystem: Pyrimidine metabolism